Tropane, piperidine and pyridine alkaloid biosynthesis in Escherichia coli str. K-12 substr. MDS42
Subsystem of Path2Models BMID000000142390, a genome-scale metabolic model of Escherichia coli str. K-12 substr. MDS42. It holds 2 reactions and 2 genes.
The model assigns no subsystems; reactions are grouped by the KEGG pathway of their KEGG reaction, so a group may be only a fragment of its pathway. Arrows are two-way because the pipeline did not curate directions.

reaction | equation | compartment | EC | gene rule | PMID
MNXR32168_i: L-Phenylalanine:2-oxoglutarate aminotransferase | 2-oxoglutarate + L-phenylalanine <=> keto-phenylpyruvate + L-glutamate | intracellular | 2.6.1.1, 2.6.1.24, 2.6.1.42, 2.6.1.5, 2.6.1.57, 2.6.1.58, 2.6.1.60, 2.6.1.7, 2.6.1.9 | ECMDS42_3492 or ECMDS42_1635 | -
MNXR8072_i: L-phenylalanine:pyruvate aminotransferase | pyruvate + L-phenylalanine <=> keto-phenylpyruvate + L-alanine zwitterion | intracellular | 2.6.1.58 | ECMDS42_1635 or ECMDS42_3492 | -